valproate beta-oxidation in Lachnobacterium bovis C6A12
Subsystem of Lachnobacterium_bovis_C6A12_[LacbovC6A12_FD]-draft (thh32/MiMiC2), a genome-scale metabolic model of Lachnobacterium bovis C6A12. It holds 60 reactions and 3 genes.

1. Butanoate:CoA ligase (AMP-forming) (rxn00873_c0), EC 6.2.1.3
   ATP + CoA + Butyrate → PPi + H+ + AMP + Butyryl-CoA  (cytosol)
   KEGG R01176; MetaNetX MNXR106852

2. butanoyl-CoA:acetyl-CoA C-butanoyltransferase (rxn00874_c0), EC 2.3.1.16
   Acetyl-CoA + Butyryl-CoA ⇌ CoA + 3-Oxohexanoyl-CoA  (cytosol)
   Genes: scaffold00008_22032_20848
   KEGG R01177; MetaNetX MNXR95196

3. (S)-Hydroxyhexanoyl-CoA:NAD+ oxidoreductase (rxn03249_c0), EC 1.1.1.35
   NAD + (S)-Hydroxyhexanoyl-CoA ⇌ H+ + NADH + 3-Oxohexanoyl-CoA  (cytosol)
   Genes: scaffold00008_20719_19877
   KEGG R04748; MetaNetX MNXR100543

4. (S)-3-Hydroxybutanoyl-CoA:NAD+ oxidoreductase (rxn01451_c0), EC 1.1.1.35
   NAD + (S)-3-Hydroxybutyryl-CoA ⇌ H+ + NADH + Acetoacetyl-CoA  (cytosol)
   Genes: scaffold00008_20719_19877
   KEGG R01975; MetaNetX MNXR100541

5. 3-Hydroxypropionyl-CoA hydro-lyase (rxn02181_c0), EC 4.2.1.17
   3-Hydroxypropanoyl-CoA ⇌ H2O + Acrylyl-CoA  (cytosol)
   Genes: scaffold00008_20719_19877 and scaffold00012_92589_93359
   KEGG R03045; MetaNetX MNXR100691

6. 3-Hydroxyisopentyl-CoA hydro-lyase (rxn02888_c0), EC 4.2.1.17
   3-Hydroxyisovaleryl-CoA ⇌ H2O + H+ + Dimethylacryloyl-CoA  (cytosol)
   Genes: scaffold00008_20719_19877 and scaffold00012_92589_93359
   KEGG R04137; MetaNetX MNXR97882

7. 3-methylcrotonyl-CoA:acetyl-CoA C-acyltransferase (rxn07884_c0), EC 2.3.1.16
   CoA + 5-Methyl-3-oxo-4-hexenoyl-CoA ⇌ H+ + Acetyl-CoA + Dimethylacryloyl-CoA  (cytosol)
   Genes: scaffold00008_22032_20848
   KEGG R08095; MetaNetX MNXR111674

8. acetyl-CoA:propanoyl-CoA 2-C-acetyltransferase (rxn00676_c0), EC 2.3.1.16
   Acetyl-CoA + Propionyl-CoA ⇌ CoA + 2-Methylacetoacetyl-CoA  (cytosol)
   Genes: scaffold00008_22032_20848
   KEGG R00927; MetaNetX MNXR95195

9. Octanoyl-CoA:acetyl-CoA C-acyltransferase (rxn02680_c0), EC 2.3.1.16
   Acetyl-CoA + Octanoyl-CoA ⇌ CoA + 3-Oxodecanoyl-CoA  (cytosol)
   Genes: scaffold00008_22032_20848
   KEGG R03778; MetaNetX MNXR95198

10. (S)-Hydroxydecanoyl-CoA:NAD+ oxidoreductase (rxn03244_c0), EC 1.1.1.35
   NAD + (S)-Hydroxydecanoyl-CoA ⇌ H+ + NADH + 3-Oxodecanoyl-CoA  (cytosol)
   Genes: scaffold00008_20719_19877
   KEGG R04743; MetaNetX MNXR100545

11. myristoyl-CoA:acetylCoA C-myristoyltransferase (rxn02804_c0), EC 2.3.1.16
   Acetyl-CoA + Myristoyl-CoA ⇌ CoA + 3-Oxopalmitoyl-CoA  (cytosol)
   Genes: scaffold00008_22032_20848
   KEGG R03991; MetaNetX MNXR95203

12. (S)-3-Hydroxyhexadecanoyl-CoA:NAD+ oxidoreductase (rxn03239_c0), EC 1.1.1.35
   NAD + (S)-3-Hydroxyhexadecanoyl-CoA ⇌ H+ + NADH + 3-Oxopalmitoyl-CoA  (cytosol)
   Genes: scaffold00008_20719_19877
   KEGG R04737; MetaNetX MNXR100548

13. Decanoyl-CoA:acetyl-CoA C-acyltransferase (rxn03243_c0), EC 2.3.1.16
   Acetyl-CoA + Decanoyl-CoA ⇌ CoA + 3-Oxododecanoyl-CoA  (cytosol)
   Genes: scaffold00008_22032_20848
   KEGG R04742; MetaNetX MNXR95200

14. (S)-3-Hydroxydodecanoyl-CoA:NAD+ oxidoreductase (rxn03242_c0), EC 1.1.1.35
   NAD + (S)-3-Hydroxydodecanoyl-CoA ⇌ H+ + NADH + 3-Oxododecanoyl-CoA  (cytosol)
   Genes: scaffold00008_20719_19877
   KEGG R04741; MetaNetX MNXR100546

15. Hexanoyl-CoA:acetyl-CoA C-acyltransferase (rxn03248_c0), EC 2.3.1.16
   Acetyl-CoA + Hexanoyl-CoA ⇌ CoA + 3-Oxooctanoyl-CoA  (cytosol)
   Genes: scaffold00008_22032_20848
   KEGG R04747; MetaNetX MNXR109092

16. (S)-Hydroxyoctanoyl-CoA:NAD+ oxidoreductase (rxn03246_c0), EC 1.1.1.35
   NAD + (S)-Hydroxyoctanoyl-CoA ⇌ H+ + NADH + 3-Oxooctanoyl-CoA  (cytosol)
   Genes: scaffold00008_20719_19877
   KEGG R04745; MetaNetX MNXR100544

17. rxn03796 (rxn03796_c0), EC 2.3.1.16
   CoA + Benzoyl acetyl-CoA ⇌ H+ + Acetyl-CoA + Benzoyl-CoA  (cytosol)
   Genes: scaffold00008_22032_20848
   KEGG R05506; MetaNetX MNXR109642

18. Acyl-CoA:acetyl-CoA C-acyltransferase (rxn05831_c0), EC 2.3.1.16
   Acetyl-CoA + Acyl-CoA ⇌ CoA + 3-Oxoacyl-CoA  (cytosol)
   Genes: scaffold00008_22032_20848
   KEGG R00391; MetaNetX MNXR100928

19. (3S)-3-Hydroxyacyl-CoA:NAD+ oxidoreductase (rxn06037_c0), EC 1.1.1.35
   NAD + (S)-3-Hydroxyacyl-CoA ⇌ H+ + NADH + 3-Oxoacyl-CoA  (cytosol)
   Genes: scaffold00008_20719_19877
   KEGG R01778; MetaNetX MNXR100551

20. Lauroyl-CoA:acetyl-CoA C-acyltransferase (rxn06510_c0), EC 2.3.1.16
   Acetyl-CoA + Lauroyl-CoA ⇌ CoA + 3-Oxotetradecanoyl-CoA  (cytosol)
   Genes: scaffold00008_22032_20848
   KEGG R03858; MetaNetX MNXR95201

21. (S)-3-Hydroxytetradecanoyl-CoA:NAD+ oxidoreductase (rxn06777_c0), EC 1.1.1.35
   H+ + NADH + 3-Oxotetradecanoyl-CoA → NAD + (S)-3-Hydroxytetradecanoyl-CoA  (cytosol)
   Genes: scaffold00008_20719_19877
   KEGG R04739; MetaNetX MNXR100547

22. (S)-3-Hydroxytetradecanoyl-CoA hydro-lyase (rxn03241_c0), EC 4.2.1.17
   (S)-3-Hydroxytetradecanoyl-CoA ⇌ H2O + (2E)-Tetradecenoyl-CoA  (cytosol)
   Genes: scaffold00008_20719_19877 and scaffold00012_92589_93359
   KEGG R04740; MetaNetX MNXR97891

23. rxn07681 (rxn07681_c0), EC 2.3.1.16
   Acetyl-CoA + OPC6-CoA ⇌ CoA + 3-Oxo-OPC8-CoA  (cytosol)
   Genes: scaffold00008_22032_20848
   KEGG R07891; MetaNetX MNXR111474

24. rxn07680 (rxn07680_c0), EC 1.1.1.35
   NAD + 3-Hydroxy-OPC8-CoA ⇌ H+ + NADH + 3-Oxo-OPC8-CoA  (cytosol)
   Genes: scaffold00008_20719_19877
   KEGG R07890; MetaNetX MNXR111473

25. rxn07685 (rxn07685_c0), EC 2.3.1.16
   Acetyl-CoA + OPC4-CoA ⇌ CoA + 3-Oxo-OPC6-CoA  (cytosol)
   Genes: scaffold00008_22032_20848
   KEGG R07895; MetaNetX MNXR111478

26. rxn07684 (rxn07684_c0), EC 1.1.1.35
   NAD + 3-Hydroxy-OPC6-CoA ⇌ H+ + NADH + 3-Oxo-OPC6-CoA  (cytosol)
   Genes: scaffold00008_20719_19877
   KEGG R07894; MetaNetX MNXR111477

27. rxn07689 (rxn07689_c0), EC 2.3.1.16
   Acetyl-CoA + (+)-7-Isojasmonic acid CoA ⇌ CoA + 3-Oxo-OPC4-CoA  (cytosol)
   Genes: scaffold00008_22032_20848
   KEGG R07899; MetaNetX MNXR111482

28. rxn07688 (rxn07688_c0), EC 1.1.1.35
   NAD + 3-Hydroxy-OPC4-CoA ⇌ H+ + NADH + 3-Oxo-OPC4-CoA  (cytosol)
   Genes: scaffold00008_20719_19877
   KEGG R07898; MetaNetX MNXR111481

29. rxn07727 (rxn07727_c0), EC 2.3.1.16
   Acetyl-CoA + (4Z,7Z,10Z,13Z,16Z,19Z)-Docosahexaenoyl-CoA ⇌ CoA + (6Z,9Z,12Z,15Z,18Z,21Z)-3-Oxotetracosahexa-6,9,12,15,18,21-enoyl-CoA  (cytosol)
   Genes: scaffold00008_22032_20848
   KEGG R07937; MetaNetX MNXR111520

30. rxn07743 (rxn07743_c0), EC 2.3.1.16
   Acetyl-CoA + (4Z,7Z,10Z,13Z,16Z)-Docosapentaenoyl-CoA ⇌ CoA + (6Z,9Z,12Z,15Z,18Z)-3-Oxotetracosapenta-6,9,12,15,18-enoyl-CoA  (cytosol)
   Genes: scaffold00008_22032_20848
   KEGG R07953; MetaNetX MNXR111536

31. 7-methyl-3-oxo-6-octenoyl-CoA:acetyl-CoA C-acyltransferase (rxn07880_c0), EC 2.3.1.16
   CoA + 7-Methyl-3-oxo-6-octenoyl-CoA ⇌ Acetyl-CoA + 5-Methylhex-4-enoyl-CoA  (cytosol)
   Genes: scaffold00008_22032_20848
   KEGG R08091; MetaNetX MNXR111670

32. (S)-3-Hydroxydodecanoyl-CoA hydro-lyase (rxn02911_c0), EC 4.2.1.17
   (S)-3-Hydroxydodecanoyl-CoA ⇌ H2O + (2E)-Dodecenoyl-CoA  (cytosol)
   Genes: scaffold00008_20719_19877 and scaffold00012_92589_93359
   KEGG R04170; MetaNetX MNXR97890

33. (2S,3S)-3-Hydroxy-2-methylbutanoyl-CoA hydro-liase (rxn02934_c0), EC 4.2.1.17
   2-methyl-3-hydroxy-butyryl-CoA ⇌ H2O + Tiglyl-CoA  (cytosol)
   Genes: scaffold00008_20719_19877 and scaffold00012_92589_93359
   KEGG R04204; MetaNetX MNXR97894

34. Enoyl-CoA-hydratase-1 (rxn13450_c0), EC 4.2.1.17
   H2O + H+ + Tiglyl-CoA ⇌ 3-Hydroxy-2-methyl-butyryl-CoA  (cytosol)
   Genes: scaffold00008_20719_19877 and scaffold00012_92589_93359

35. (S)-3-Hydroxyisobutyryl-CoA hydro-lyase (rxn02949_c0), EC 4.2.1.17
   H2O + Methacrylyl-CoA ⇌ (S)-3-Hydroxyisobutyryl-CoA  (cytosol)
   Genes: scaffold00008_20719_19877 and scaffold00012_92589_93359
   MetaNetX MNXR97885

36. (S)-3-Hydroxyhexadecanoyl-CoA hydro-lyase (rxn03240_c0), EC 4.2.1.17
   (S)-3-Hydroxyhexadecanoyl-CoA ⇌ H2O + (2E)-Hexadecenoyl-CoA  (cytosol)
   Genes: scaffold00008_20719_19877 and scaffold00012_92589_93359
   KEGG R04738; MetaNetX MNXR97892

37. (S)-Hydroxydecanoyl-CoA hydro-lyase (rxn03245_c0), EC 4.2.1.17
   (S)-Hydroxydecanoyl-CoA ⇌ H2O + (2E)-Decenoyl-CoA  (cytosol)
   Genes: scaffold00008_20719_19877 and scaffold00012_92589_93359
   KEGG R04744; MetaNetX MNXR97889

38. (S)-Hydroxyoctanoyl-CoA hydro-lyase (rxn03247_c0), EC 4.2.1.17
   (S)-Hydroxyoctanoyl-CoA ⇌ H2O + (2E)-Octenoyl-CoA  (cytosol)
   Genes: scaffold00008_20719_19877 and scaffold00012_92589_93359
   KEGG R04746; MetaNetX MNXR97888

39. (S)-Hydroxyhexanoyl-CoA hydro-lyase (rxn03250_c0), EC 4.2.1.17
   (S)-Hydroxyhexanoyl-CoA ⇌ H2O + (2E)-Hexenoyl-CoA  (cytosol)
   Genes: scaffold00008_20719_19877 and scaffold00012_92589_93359
   KEGG R04749; MetaNetX MNXR97886

40. 3alpha,7alpha,24-trihydroxy-5beta-cholestanoyl-CoA:NAD+ oxidoreductase (rxn03287_c0), EC 1.1.1.35
   NAD + 3alpha,7alpha,24-Trihydroxy-5beta-cholestanoyl-CoA ⇌ H+ + NADH + 3alpha,7alpha-Dihydroxy-5beta-24-oxocholestanoyl-CoA  (cytosol)
   Genes: scaffold00008_20719_19877
   KEGG R04810; MetaNetX MNXR109134

41. acetyl-CoA C-acyltransferase, putative / 3-ketoacyl-CoA thiolase, putative (rxn03288_c0), EC 2.3.1.16
   CoA + 3alpha,7alpha-Dihydroxy-5beta-24-oxocholestanoyl-CoA → Propionyl-CoA + Chenodeoxyglycocholoyl-CoA  (cytosol)
   Genes: scaffold00008_22032_20848

42. 3alpha,7alpha,12alpha,24-tetrahydroxy-5beta-cholestanoyl-CoA:NAD+ oxidoreductase (rxn03289_c0), EC 1.1.1.35
   NAD + 3alpha,7alpha,12alpha,24-Tetrahydroxy-5beta-cholestanoyl-CoA ⇌ H+ + NADH + 3alpha,7alpha,12alpha-Trihydroxy-5beta-24-oxocholestanoyl-CoA  (cytosol)
   Genes: scaffold00008_20719_19877
   KEGG R04812; MetaNetX MNXR109136

43. 3alpha,7alpha,12alpha,24-tetrahydroxy-5beta-cholestanoyl-CoA:NAD+ oxidoreductase (rxn15495_c0), EC 1.1.1.35
   NAD + (24R,25R)-3alpha,7alpha,12alpha,24-Tetrahydroxy-5beta-cholestan-26- oyl-CoA ⇌ H+ + NADH + 3alpha,7alpha,12alpha-Trihydroxy-5beta-24-oxocholestanoyl-CoA  (cytosol)
   Genes: scaffold00008_20719_19877

44. (3S)-3-Hydroxyacyl-CoA:NAD+ oxidoreductase (rxn03860_c0), EC 1.1.1.35
   NAD + (Hydroxymethylphenyl)succinyl-CoA ⇌ H+ + NADH + Benzoylsuccinyl-CoA  (cytosol)
   Genes: scaffold00008_20719_19877
   KEGG R05575; MetaNetX MNXR109693

45. cis-2-Methyl-5-isopropylhexa-2,5-dienoyl-CoA hydro-lyase (rxn04274_c0), EC 4.2.1.17
   H2O + cis-2-Methyl-5-isopropylhexa-2,5-dienoyl-CoA ⇌ 3-Hydroxy-2,6-dimethyl-5-methylene-heptanoyl-CoA  (cytosol)
   Genes: scaffold00008_20719_19877 and scaffold00012_92589_93359
   KEGG R06411; MetaNetX MNXR110228

46. trans-2-Methyl-5-isopropylhexa-2,5-dienoyl-CoA hydro-lyase (rxn04275_c0), EC 4.2.1.17
   H2O + trans-2-Methyl-5-isopropylhexa-2,5-dienoyl-CoA ⇌ 3-Hydroxy-2,6-dimethyl-5-methylene-heptanoyl-CoA  (cytosol)
   Genes: scaffold00008_20719_19877 and scaffold00012_92589_93359
   KEGG R06412; MetaNetX MNXR110229

47. (S)-3-hydroxyacyl-CoA:NAD+ oxidoreductase (rxn04750_c0), EC 1.1.1.157
   H+ + NADH + 3-Oxoadipyl-CoA → NAD + (3S)-3-Hydroxyadipyl-CoA  (cytosol)
   Genes: scaffold00008_20719_19877
   KEGG R06941; MetaNetX MNXR100555

48. (3S)-3-hydroxyacyl-CoA hydro-lyase (rxn04751_c0), EC 4.2.1.17
   H2O + 5-Carboxy-2-pentenoyl-CoA ⇌ H+ + (3S)-3-Hydroxyadipyl-CoA  (cytosol)
   Genes: scaffold00008_20719_19877 and scaffold00012_92589_93359
   MetaNetX MNXR110666

49. (3S)-3-Hydroxyacyl-CoA hydro-lyase (rxn06216_c0), EC 4.2.1.17
   (S)-3-Hydroxyacyl-CoA ⇌ H2O + trans-2-Enoyl-CoA  (cytosol)
   Genes: scaffold00008_20719_19877 and scaffold00012_92589_93359
   KEGG R02685; MetaNetX MNXR107667

50. (3R)-3-Hydroxyacyl-CoA hydro-lyase (rxn06347_c0), EC 4.2.1.17
   (R)-3-Hydroxyacyl-CoA ⇌ H2O + cis-2,3-Dehydroacyl-CoA  (cytosol)
   Genes: scaffold00008_20719_19877 and scaffold00012_92589_93359
   KEGG R03224; MetaNetX MNXR108030

51. rxn07679 (rxn07679_c0), EC 4.2.1.17
   3-Hydroxy-OPC8-CoA ⇌ H2O + trans-2-Enoyl-OPC8-CoA  (cytosol)
   Genes: scaffold00008_20719_19877 and scaffold00012_92589_93359
   KEGG R07889; MetaNetX MNXR111472

52. rxn07683 (rxn07683_c0), EC 4.2.1.17
   3-Hydroxy-OPC6-CoA ⇌ H2O + trans-2-Enoyl-OPC6-CoA  (cytosol)
   Genes: scaffold00008_20719_19877 and scaffold00012_92589_93359
   KEGG R07893; MetaNetX MNXR111476

53. rxn07687 (rxn07687_c0), EC 4.2.1.17
   3-Hydroxy-OPC4-CoA ⇌ H2O + trans-2-Enoyl-OPC4-CoA  (cytosol)
   Genes: scaffold00008_20719_19877 and scaffold00012_92589_93359
   KEGG R07897; MetaNetX MNXR111480

54. 3-hydroxy-5-methylhex-4-enoyl-CoA hydro-lyase (rxn07882_c0), EC 4.2.1.17
   H2O + (2E)-5-Methylhexa-2,4-dienoyl-CoA ⇌ 3-Hydroxy-5-methylhex-4-enoyl-CoA  (cytosol)
   Genes: scaffold00008_20719_19877 and scaffold00012_92589_93359
   KEGG R08093; MetaNetX MNXR111672

55. 3-hydroxy-5-methylhex-4-enoyl-CoA:NAD+ oxidoreductase (rxn07883_c0), EC 1.1.1.35
   NAD + 3-Hydroxy-5-methylhex-4-enoyl-CoA ⇌ H+ + NADH + 5-Methyl-3-oxo-4-hexenoyl-CoA  (cytosol)
   Genes: scaffold00008_20719_19877
   KEGG R08094; MetaNetX MNXR111673

56. 3-hydroxyacyl-CoA dehydratase (3-hydroxyoctadecanoyl-CoA) (rxn08413_c0), EC 4.2.1.17
   (S)-3-Hydroxyoctadecanoyl-CoA ⇌ H2O + (2E)-Octadecenoyl-CoA  (cytosol)
   Genes: scaffold00008_20719_19877 and scaffold00012_92589_93359

57. 3-hydroxyacyl-CoA dehydrogenase (3-oxooctadecanoyl-CoA) (rxn08700_c0), EC 1.1.1.35
   NAD + (S)-3-Hydroxyoctadecanoyl-CoA → H+ + NADH + 3-Oxostearoyl-CoA  (cytosol)
   Genes: scaffold00008_20719_19877

58. 3-ketoacyl-CoA thiolase (rxn08767_c0), EC 2.3.1.16
   CoA + 3-Oxostearoyl-CoA → H+ + Acetyl-CoA + Palmitoyl-CoA  (cytosol)
   Genes: scaffold00008_22032_20848

59. Enoyl-CoA hydratase (rxn11152_c0), EC 4.2.1.17
   H2O + H+ + Methacrylyl-CoA ⇌ 3-Hydroxyisobutyryl-CoA  (cytosol)
   Genes: scaffold00008_20719_19877 and scaffold00012_92589_93359

60. 3-Hydroxy-2-methylpropanoate:NAD+ oxidoreductase (rxn15510_c0), EC 1.1.1.35
   NAD + (2R)-3-hydroxy-2-methylpropanoate ⇌ H+ + NADH + (2S)-2-methyl-3-oxopropanoate  (cytosol)
   Genes: scaffold00008_20719_19877